A KEGG organism pathway
Organism: Limnohabitans sp. DCL3 (Prokaryotes > Bacteria > Betaproteobacteria > Limnohabitans)
Projected from a reference pathway through KEGG orthologs, so not all of it need apply to this organism.
Only part of this genome's gene assignments is listed here.

## Reactions
beta-Alanine <=> 3-Oxopropanoate. beta-Alanine + 2-Oxoglutarate <=> 3-Oxopropanoate + L-Glutamate (R00908, EC 2.6.1.19). Catalysed by 4-aminobutyrate aminotransferase: gabT (ACHEXK_05530).

This pathway is beta-Alanine metabolism - Limnohabitans sp. DCL3.
KEGG pathway lik00410
Class: Metabolism > Metabolism of other amino acids
